A KEGG organism pathway
Organism: Paenimyroides aestuarii (Prokaryotes > Bacteria > Bacteroidota > Paenimyroides) (part 1 of 5)
Derived from the reference map by orthology, which does not show that the pathway is active here.

Reaction sequence 1:
1. Acetyl-[acyl-carrier protein] + Malonyl-[acyl-carrier protein] <=> Acetoacetyl-[acp]. Acetyl-[acyl-carrier protein] + Malonyl-[acyl-carrier protein] <=> Acetoacetyl-[acp] + CO2 + Acyl-carrier protein (R04355, EC 2.3.1.179). Catalysed by 3-oxoacyl-[acyl-carrier-protein] synthase II: fabF (NPX36_06085).
2. Acetoacetyl-[acp] <=> (3R)-3-Hydroxybutanoyl-[acyl-carrier protein]. (3R)-3-Hydroxybutanoyl-[acyl-carrier protein] + NADP+ <=> Acetoacetyl-[acp] + NADPH + H+ (R04533, EC 1.1.1.100). Catalysed by 3-oxoacyl-[acyl-carrier protein] reductase: fabG (NPX36_13025).
3. (3R)-3-Hydroxybutanoyl-[acyl-carrier protein] <=> But-2-enoyl-[acyl-carrier protein]. (3R)-3-Hydroxybutanoyl-[acyl-carrier protein] <=> But-2-enoyl-[acyl-carrier protein] + H2O (R04428, EC 4.2.1.59). Catalysed by UDP-3-O-[3-hydroxymyristoyl] N-acetylglucosamine deacetylase / 3-hydroxyacyl-[acyl-carrier-protein] dehydratase: NPX36_12965.
4. But-2-enoyl-[acyl-carrier protein] <=> Butyryl-[acp]. Butyryl-[acp] + NAD+ <=> But-2-enoyl-[acyl-carrier protein] + NADH + H+ (R04429, EC 1.3.1.9). Catalysed by enoyl-[acyl-carrier protein] reductase / trans-2-enoyl-CoA reductase (NAD+): NPX36_08500; enoyl-[acyl-carrier protein] reductase II: NPX36_11470.
5. Butyryl-[acp] + Malonyl-[acyl-carrier protein] <=> 3-Oxohexanoyl-[acp]. Butyryl-[acp] + Malonyl-[acyl-carrier protein] <=> 3-Oxohexanoyl-[acp] + CO2 + Acyl-carrier protein (R04952, EC 2.3.1.179). Catalysed by 3-oxoacyl-[acyl-carrier-protein] synthase II: fabF.
6. 3-Oxohexanoyl-[acp] <=> (3R)-3-Hydroxyhexanoyl-[acyl-carrier protein]. (3R)-3-Hydroxyhexanoyl-[acyl-carrier protein] + NADP+ <=> 3-Oxohexanoyl-[acp] + NADPH + H+ (R04953, EC 1.1.1.100). Catalysed by 3-oxoacyl-[acyl-carrier protein] reductase: fabG.
7. (3R)-3-Hydroxyhexanoyl-[acyl-carrier protein] <=> trans-Hex-2-enoyl-[acp]. (3R)-3-Hydroxyhexanoyl-[acyl-carrier protein] <=> trans-Hex-2-enoyl-[acp] + H2O (R04954, EC 4.2.1.59). Catalysed by UDP-3-O-[3-hydroxymyristoyl] N-acetylglucosamine deacetylase / 3-hydroxyacyl-[acyl-carrier-protein] dehydratase: NPX36_12965.
8. trans-Hex-2-enoyl-[acp] <=> Hexanoyl-[acp]. Hexanoyl-[acp] + NAD+ <=> trans-Hex-2-enoyl-[acp] + NADH + H+ (R04955, EC 1.3.1.9). Catalysed by enoyl-[acyl-carrier protein] reductase / trans-2-enoyl-CoA reductase (NAD+): NPX36_08500; enoyl-[acyl-carrier protein] reductase II: NPX36_11470.
9. Hexanoyl-[acp] + Malonyl-[acyl-carrier protein] <=> 3-Oxooctanoyl-[acp]. Hexanoyl-[acp] + Malonyl-[acyl-carrier protein] <=> 3-Oxooctanoyl-[acp] + CO2 + Acyl-carrier protein (R04957, EC 2.3.1.179). Catalysed by 3-oxoacyl-[acyl-carrier-protein] synthase II: fabF.
10. 3-Oxooctanoyl-[acp] <=> (3R)-3-Hydroxyoctanoyl-[acyl-carrier protein]. (3R)-3-Hydroxyoctanoyl-[acyl-carrier protein] + NADP+ <=> 3-Oxooctanoyl-[acp] + NADPH + H+ (R04536, EC 1.1.1.100). Catalysed by 3-oxoacyl-[acyl-carrier protein] reductase: fabG.
11. (3R)-3-Hydroxyoctanoyl-[acyl-carrier protein] <=> trans-Oct-2-enoyl-[acp]. (3R)-3-Hydroxyoctanoyl-[acyl-carrier protein] <=> trans-Oct-2-enoyl-[acp] + H2O (R04537, EC 4.2.1.59). Catalysed by UDP-3-O-[3-hydroxymyristoyl] N-acetylglucosamine deacetylase / 3-hydroxyacyl-[acyl-carrier-protein] dehydratase: NPX36_12965.
12. trans-Oct-2-enoyl-[acp] <=> Octanoyl-[acp]. Octanoyl-[acp] + NAD+ <=> trans-Oct-2-enoyl-[acp] + NADH + H+ (R04958, EC 1.3.1.9). Catalysed by enoyl-[acyl-carrier protein] reductase / trans-2-enoyl-CoA reductase (NAD+): NPX36_08500; enoyl-[acyl-carrier protein] reductase II: NPX36_11470.
13. Octanoyl-[acp] + Malonyl-[acyl-carrier protein] <=> 3-Oxodecanoyl-[acp]. Octanoyl-[acp] + Malonyl-[acyl-carrier protein] <=> 3-Oxodecanoyl-[acp] + CO2 + Acyl-carrier protein (R04960, EC 2.3.1.179). Catalysed by 3-oxoacyl-[acyl-carrier-protein] synthase II: fabF.
14. 3-Oxodecanoyl-[acp] <=> (3R)-3-Hydroxydecanoyl-[acyl-carrier protein]. (3R)-3-Hydroxydecanoyl-[acyl-carrier protein] + NADP+ <=> 3-Oxodecanoyl-[acp] + NADPH (R04534, EC 1.1.1.100). Catalysed by 3-oxoacyl-[acyl-carrier protein] reductase: fabG.
15. (3R)-3-Hydroxydecanoyl-[acyl-carrier protein] <=> trans-Dec-2-enoyl-[acp]. (3R)-3-Hydroxydecanoyl-[acyl-carrier protein] <=> trans-Dec-2-enoyl-[acp] + H2O (R04535, EC 4.2.1.59). Catalysed by UDP-3-O-[3-hydroxymyristoyl] N-acetylglucosamine deacetylase / 3-hydroxyacyl-[acyl-carrier-protein] dehydratase: NPX36_12965.
16. trans-Dec-2-enoyl-[acp] <=> Decanoyl-[acp]. Decanoyl-[acp] + NAD+ <=> trans-Dec-2-enoyl-[acp] + NADH + H+ (R04961, EC 1.3.1.9). Catalysed by enoyl-[acyl-carrier protein] reductase / trans-2-enoyl-CoA reductase (NAD+): NPX36_08500; enoyl-[acyl-carrier protein] reductase II: NPX36_11470.
17. Decanoyl-[acp] + Malonyl-[acyl-carrier protein] <=> 3-Oxododecanoyl-[acp]. Decanoyl-[acp] + Malonyl-[acyl-carrier protein] <=> 3-Oxododecanoyl-[acp] + CO2 + Acyl-carrier protein (R04963, EC 2.3.1.179). Catalysed by 3-oxoacyl-[acyl-carrier-protein] synthase II: fabF.
18. 3-Oxododecanoyl-[acp] <=> (3R)-3-Hydroxydodecanoyl-[acyl-carrier protein]. (3R)-3-Hydroxydodecanoyl-[acyl-carrier protein] + NADP+ <=> 3-Oxododecanoyl-[acp] + NADPH + H+ (R04964, EC 1.1.1.100). Catalysed by 3-oxoacyl-[acyl-carrier protein] reductase: fabG.
19. (3R)-3-Hydroxydodecanoyl-[acyl-carrier protein] <=> trans-Dodec-2-enoyl-[acp]. (3R)-3-Hydroxydodecanoyl-[acyl-carrier protein] <=> trans-Dodec-2-enoyl-[acp] + H2O (R04965, EC 4.2.1.59). Catalysed by UDP-3-O-[3-hydroxymyristoyl] N-acetylglucosamine deacetylase / 3-hydroxyacyl-[acyl-carrier-protein] dehydratase: NPX36_12965.
20. trans-Dodec-2-enoyl-[acp] <=> Dodecanoyl-[acyl-carrier protein]. Dodecanoyl-[acyl-carrier protein] + NAD+ <=> trans-Dodec-2-enoyl-[acp] + NADH + H+ (R04724, EC 1.3.1.9). Catalysed by enoyl-[acyl-carrier protein] reductase / trans-2-enoyl-CoA reductase (NAD+): NPX36_08500; enoyl-[acyl-carrier protein] reductase II: NPX36_11470.
21. Dodecanoyl-[acyl-carrier protein] + Malonyl-[acyl-carrier protein] <=> 3-Oxotetradecanoyl-[acp]. Dodecanoyl-[acyl-carrier protein] + Malonyl-[acyl-carrier protein] <=> 3-Oxotetradecanoyl-[acp] + CO2 + Acyl-carrier protein (R04726, EC 2.3.1.179). Catalysed by 3-oxoacyl-[acyl-carrier-protein] synthase II: fabF.
22. 3-Oxotetradecanoyl-[acp] <=> (3R)-3-Hydroxytetradecanoyl-[acyl-carrier protein]. (3R)-3-Hydroxytetradecanoyl-[acyl-carrier protein] + NADP+ <=> 3-Oxotetradecanoyl-[acp] + NADPH + H+ (R04566, EC 1.1.1.100). Catalysed by 3-oxoacyl-[acyl-carrier protein] reductase: fabG.
23. (3R)-3-Hydroxytetradecanoyl-[acyl-carrier protein] <=> trans-Tetradec-2-enoyl-[acp]. (3R)-3-Hydroxytetradecanoyl-[acyl-carrier protein] <=> trans-Tetradec-2-enoyl-[acp] + H2O (R04568, EC 4.2.1.59). Catalysed by UDP-3-O-[3-hydroxymyristoyl] N-acetylglucosamine deacetylase / 3-hydroxyacyl-[acyl-carrier-protein] dehydratase: NPX36_12965.
24. trans-Tetradec-2-enoyl-[acp] <=> Tetradecanoyl-[acp]. Tetradecanoyl-[acp] + NAD+ <=> trans-Tetradec-2-enoyl-[acp] + NADH + H+ (R04966, EC 1.3.1.9). Catalysed by enoyl-[acyl-carrier protein] reductase / trans-2-enoyl-CoA reductase (NAD+): NPX36_08500; enoyl-[acyl-carrier protein] reductase II: NPX36_11470.
25. Tetradecanoyl-[acp] + Malonyl-[acyl-carrier protein] <=> 3-Oxohexadecanoyl-[acp]. Tetradecanoyl-[acp] + Malonyl-[acyl-carrier protein] <=> 3-Oxohexadecanoyl-[acp] + CO2 + Acyl-carrier protein (R04968, EC 2.3.1.179). Catalysed by 3-oxoacyl-[acyl-carrier-protein] synthase II: fabF.
26. 3-Oxohexadecanoyl-[acp] <=> (3R)-3-Hydroxypalmitoyl-[acyl-carrier protein]. (3R)-3-Hydroxypalmitoyl-[acyl-carrier protein] + NADP+ <=> 3-Oxohexadecanoyl-[acp] + NADPH + H+ (R04543, EC 1.1.1.100). Catalysed by 3-oxoacyl-[acyl-carrier protein] reductase: fabG.
27. (3R)-3-Hydroxypalmitoyl-[acyl-carrier protein] <=> trans-Hexadec-2-enoyl-[acp]. (3R)-3-Hydroxypalmitoyl-[acyl-carrier protein] <=> trans-Hexadec-2-enoyl-[acp] + H2O (R04544, EC 4.2.1.59). Catalysed by UDP-3-O-[3-hydroxymyristoyl] N-acetylglucosamine deacetylase / 3-hydroxyacyl-[acyl-carrier-protein] dehydratase: NPX36_12965.
28. trans-Hexadec-2-enoyl-[acp] <=> Hexadecanoyl-[acp]. Hexadecanoyl-[acp] + NAD+ <=> trans-Hexadec-2-enoyl-[acp] + NADH + H+ (R04969, EC 1.3.1.9). Catalysed by enoyl-[acyl-carrier protein] reductase / trans-2-enoyl-CoA reductase (NAD+): NPX36_08500; enoyl-[acyl-carrier protein] reductase II: NPX36_11470.

Reaction sequence 2:
1. Acetyl-CoA + Oxaloacetate <=> Citrate. Citrate + CoA <=> Acetyl-CoA + H2O + Oxaloacetate (R00351, EC 2.3.3.1). Catalysed by citrate synthase: NPX36_08150.
2. Citrate <=> Isocitrate. Citrate <=> cis-Aconitate + H2O (R01325, EC 4.2.1.3). Catalysed by aconitate hydratase A / 2-methylisocitrate dehydratase: NPX36_12350. Then: Isocitrate <=> cis-Aconitate + H2O (R01900, EC 4.2.1.3). Catalysed by aconitate hydratase A / 2-methylisocitrate dehydratase: NPX36_12350. Alternatively: Citrate <=> Isocitrate (R01324, EC 4.2.1.3). Catalysed by aconitate hydratase A / 2-methylisocitrate dehydratase: NPX36_12350.
3. Isocitrate <=> 2-Oxoglutarate. Isocitrate + NADP+ <=> Oxalosuccinate + NADPH + H+ (R01899, EC 1.1.1.42). Catalysed by isocitrate dehydrogenase: NPX36_06775, NPX36_13720. Then: Oxalosuccinate <=> 2-Oxoglutarate + CO2 (R00268, EC 1.1.1.42). Catalysed by isocitrate dehydrogenase: NPX36_06775, NPX36_13720. Alternatively: Isocitrate + NADP+ <=> 2-Oxoglutarate + CO2 + NADPH + H+ (R00267, EC 1.1.1.42). Catalysed by isocitrate dehydrogenase: NPX36_06775, NPX36_13720.
4. 2-Oxoglutarate + Enzyme N6-(lipoyl)lysine => [Dihydrolipoyllysine-residue succinyltransferase] S-succinyldihydrolipoyllysine. 2-Oxoglutarate + Thiamin diphosphate <=> 3-Carboxy-1-hydroxypropyl-ThPP + CO2 (R00621, EC 1.2.4.2). Catalysed by 2-oxoglutarate dehydrogenase E1 component: NPX36_08535. Then: 3-Carboxy-1-hydroxypropyl-ThPP + Enzyme N6-(lipoyl)lysine <=> [Dihydrolipoyllysine-residue succinyltransferase] S-succinyldihydrolipoyllysine + Thiamin diphosphate (R03316, EC 1.2.4.2). Catalysed by 2-oxoglutarate dehydrogenase E1 component: NPX36_08535. Alternatively: 2-Oxoglutarate + Enzyme N6-(lipoyl)lysine <=> [Dihydrolipoyllysine-residue succinyltransferase] S-succinyldihydrolipoyllysine + CO2 (R01700, EC 1.2.4.2). Catalysed by 2-oxoglutarate dehydrogenase E1 component: NPX36_08535.
5. [Dihydrolipoyllysine-residue succinyltransferase] S-succinyldihydrolipoyllysine => Succinyl-CoA + Enzyme N6-(dihydrolipoyl)lysine. Succinyl-CoA + Enzyme N6-(dihydrolipoyl)lysine <=> CoA + [Dihydrolipoyllysine-residue succinyltransferase] S-succinyldihydrolipoyllysine (R02570, EC 2.3.1.61). Catalysed by 2-oxoglutarate dehydrogenase E2 component (dihydrolipoamide succinyltransferase): odhB (NPX36_08540), NPX36_12255.
6. Enzyme N6-(dihydrolipoyl)lysine <=> Enzyme N6-(lipoyl)lysine. Enzyme N6-(dihydrolipoyl)lysine + NAD+ <=> Enzyme N6-(lipoyl)lysine + NADH + H+ (R07618, EC 1.8.1.4). Catalysed by dihydrolipoyl dehydrogenase: lpdA (NPX36_01060), lpdA (NPX36_10950).
7. Succinyl-CoA <=> Succinate. ATP + Succinate + CoA <=> ADP + Orthophosphate + Succinyl-CoA (R00405, EC 6.2.1.5). Catalysed by succinyl-CoA synthetase alpha subunit: sucD (NPX36_12940); succinyl-CoA synthetase beta subunit: sucC (NPX36_11655).
8. Succinate <=> Fumarate. Quinone + Succinate <=> Hydroquinone + Fumarate (R02164, EC 1.3.5.1). Catalysed by succinate dehydrogenase flavoprotein subunit: NPX36_06175; succinate dehydrogenase iron-sulfur subunit: NPX36_06180; succinate dehydrogenase cytochrome b subunit: NPX36_06170.
9. Fumarate <=> (S)-Malate. (S)-Malate <=> Fumarate + H2O (R01082, EC 4.2.1.2). Catalysed by fumarate hydratase, class I: NPX36_02415; fumarate hydratase, class II: fumC (NPX36_09110).
10. (S)-Malate <=> Oxaloacetate. (S)-Malate + Quinone <=> Oxaloacetate + Hydroquinone (R00361, EC 1.1.5.4). Catalysed by malate dehydrogenase (quinone): mqo (NPX36_11855).

Reaction sequence 3:
1. 5-Phospho-alpha-D-ribose 1-diphosphate + L-Glutamine <=> 5-Phosphoribosylamine. 5-Phosphoribosylamine + Diphosphate + L-Glutamate <=> L-Glutamine + 5-Phospho-alpha-D-ribose 1-diphosphate + H2O (R01072, EC 2.4.2.14). Catalysed by amidophosphoribosyltransferase: NPX36_06115.
2. 5-Phosphoribosylamine <=> 5'-Phosphoribosylglycinamide. ATP + 5-Phosphoribosylamine + Glycine <=> ADP + Orthophosphate + 5'-Phosphoribosylglycinamide (R04144, EC 6.3.4.13). Catalysed by phosphoribosylamine---glycine ligase: purD (NPX36_05695).
3. 5'-Phosphoribosylglycinamide <=> 5'-Phosphoribosyl-N-formylglycinamide. 10-Formyltetrahydrofolate + 5'-Phosphoribosylglycinamide <=> Tetrahydrofolate + 5'-Phosphoribosyl-N-formylglycinamide (R04325, EC 2.1.2.2). Catalysed by phosphoribosylglycinamide formyltransferase 1: NPX36_06095.
4. 5'-Phosphoribosyl-N-formylglycinamide <=> 2-(Formamido)-N1-(5'-phosphoribosyl)acetamidine. ATP + 5'-Phosphoribosyl-N-formylglycinamide + L-Glutamine + H2O <=> ADP + Orthophosphate + 2-(Formamido)-N1-(5'-phosphoribosyl)acetamidine + L-Glutamate (R04463, EC 6.3.5.3). Catalysed by phosphoribosylformylglycinamidine synthase: purL (NPX36_09770).
5. 2-(Formamido)-N1-(5'-phosphoribosyl)acetamidine <=> Aminoimidazole ribotide. ATP + 2-(Formamido)-N1-(5'-phosphoribosyl)acetamidine <=> ADP + Orthophosphate + Aminoimidazole ribotide (R04208, EC 6.3.3.1). Catalysed by phosphoribosylformylglycinamidine cyclo-ligase: NPX36_11845.
6. Aminoimidazole ribotide <=> 5-Carboxyamino-1-(5-phospho-D-ribosyl)imidazole. ATP + Aminoimidazole ribotide + HCO3- <=> ADP + Orthophosphate + 5-Carboxyamino-1-(5-phospho-D-ribosyl)imidazole (R07404, EC 6.3.4.18). Catalysed by 5-(carboxyamino)imidazole ribonucleotide synthase: NPX36_07590.
7. 5-Carboxyamino-1-(5-phospho-D-ribosyl)imidazole <=> 1-(5-Phospho-D-ribosyl)-5-amino-4-imidazolecarboxylate (R07405, EC 5.4.99.18). Catalysed by 5-(carboxyamino)imidazole ribonucleotide mutase: purE (NPX36_07565).
8. 1-(5-Phospho-D-ribosyl)-5-amino-4-imidazolecarboxylate <=> 1-(5'-Phosphoribosyl)-5-amino-4-(N-succinocarboxamide)-imidazole. ATP + 1-(5-Phospho-D-ribosyl)-5-amino-4-imidazolecarboxylate + L-Aspartate <=> ADP + Orthophosphate + 1-(5'-Phosphoribosyl)-5-amino-4-(N-succinocarboxamide)-imidazole (R04591, EC 6.3.2.6). Catalysed by phosphoribosylaminoimidazole-succinocarboxamide synthase: NPX36_12090.
9. 1-(5'-Phosphoribosyl)-5-amino-4-(N-succinocarboxamide)-imidazole <=> 1-(5'-Phosphoribosyl)-5-amino-4-imidazolecarboxamide. 1-(5'-Phosphoribosyl)-5-amino-4-(N-succinocarboxamide)-imidazole <=> Fumarate + 1-(5'-Phosphoribosyl)-5-amino-4-imidazolecarboxamide (R04559, EC 4.3.2.2). Catalysed by adenylosuccinate lyase: purB (NPX36_12880).
10. 1-(5'-Phosphoribosyl)-5-amino-4-imidazolecarboxamide <=> 1-(5'-Phosphoribosyl)-5-formamido-4-imidazolecarboxamide. 10-Formyltetrahydrofolate + 1-(5'-Phosphoribosyl)-5-amino-4-imidazolecarboxamide <=> Tetrahydrofolate + 1-(5'-Phosphoribosyl)-5-formamido-4-imidazolecarboxamide (R04560, EC 2.1.2.3). Catalysed by phosphoribosylaminoimidazolecarboxamide formyltransferase / IMP cyclohydrolase: purH (NPX36_13875).
11. 1-(5'-Phosphoribosyl)-5-formamido-4-imidazolecarboxamide <=> IMP. IMP + H2O <=> 1-(5'-Phosphoribosyl)-5-formamido-4-imidazolecarboxamide (R01127, EC 3.5.4.10). Catalysed by phosphoribosylaminoimidazolecarboxamide formyltransferase / IMP cyclohydrolase: purH.

Reaction sequence 4:
1. L-Glutamate <=> L-Glutamyl-tRNA(Glu). tRNA(Glu) + L-Glutamate + ATP <=> L-Glutamyl-tRNA(Glu) + Diphosphate + AMP (R05578, EC 6.1.1.17). Catalysed by glutamyl-tRNA synthetase: gltX (NPX36_04975).
2. L-Glutamyl-tRNA(Glu) <=> (S)-4-Amino-5-oxopentanoate. L-Glutamyl-tRNA(Glu) + NADPH + H+ <=> (S)-4-Amino-5-oxopentanoate + tRNA(Glu) + NADP+ (R04109, EC 1.2.1.70). Catalysed by glutamyl-tRNA reductase: hemA (NPX36_06920).
3. (S)-4-Amino-5-oxopentanoate <=> 5-Aminolevulinate. 5-Aminolevulinate <=> (S)-4-Amino-5-oxopentanoate (R02272, EC 5.4.3.8). Catalysed by glutamate-1-semialdehyde 2,1-aminomutase: hemL (NPX36_05810).
4. 5-Aminolevulinate <=> Porphobilinogen. 2 5-Aminolevulinate <=> Porphobilinogen + 2 H2O (R00036, EC 4.2.1.24). Catalysed by porphobilinogen synthase: hemB (NPX36_06965).
5. Porphobilinogen <=> Hydroxymethylbilane. 4 Porphobilinogen + H2O <=> Hydroxymethylbilane + 4 Ammonia (R00084, EC 2.5.1.61). Catalysed by hydroxymethylbilane synthase: hemC (NPX36_06925).
6. Hydroxymethylbilane <=> Uroporphyrinogen III. Hydroxymethylbilane <=> Uroporphyrinogen III + H2O (R03165, EC 4.2.1.75). Catalysed by uroporphyrinogen-III synthase: NPX36_06930, NPX36_07110.
7. Uroporphyrinogen III <=> Coproporphyrinogen III. Uroporphyrinogen III <=> Coproporphyrinogen III + 4 CO2 (R03197, EC 4.1.1.37). Catalysed by uroporphyrinogen decarboxylase: hemE (NPX36_06935).
8. Coproporphyrinogen III <=> Protoporphyrinogen IX. Coproporphyrinogen III + Oxygen <=> Protoporphyrinogen IX + 2 CO2 + 2 H2O (R03220, EC 1.3.3.3). Catalysed by coproporphyrinogen III oxidase: hemF (NPX36_06950). Alternatively: Coproporphyrinogen III + 2 S-Adenosyl-L-methionine <=> Protoporphyrinogen IX + 2 CO2 + 2 L-Methionine + 2 5'-Deoxyadenosine (R06895, EC 1.3.98.3). Catalysed by oxygen-independent coproporphyrinogen III oxidase: hemN (NPX36_11925).
9. Protoporphyrinogen IX <=> Protoporphyrin. Protoporphyrinogen IX + 3 Acceptor <=> Protoporphyrin + 3 Reduced acceptor (R12605, EC 1.3.99.-). Catalysed by protoporphyrinogen IX oxidase: NPX36_06905.
10. Protoporphyrin <=> Heme. Protoporphyrin + Fe2+ <=> Heme + 2 H+ (R00310, EC 4.98.1.1). Catalysed by protoporphyrin/coproporphyrin ferrochelatase: hemH (NPX36_06910).

Reaction sequence 5:
1. ADP <=> dADP. dADP + Thioredoxin disulfide + H2O <=> Thioredoxin + ADP (R02017, EC 1.17.4.1). Catalysed by ribonucleoside-diphosphate reductase alpha chain: NPX36_09615, NPX36_09625; ribonucleoside-diphosphate reductase beta chain: NPX36_09620.
2. dADP <=> dATP. ATP + dADP <=> ADP + dATP (R01137, EC 2.7.4.6). Catalysed by nucleoside-diphosphate kinase: NPX36_08570.
3. New starting compound: GDP <=> dGDP. dGDP + Thioredoxin disulfide + H2O <=> GDP + Thioredoxin (R02019, EC 1.17.4.1). Catalysed by ribonucleoside-diphosphate reductase alpha chain: NPX36_09615, NPX36_09625; ribonucleoside-diphosphate reductase beta chain: NPX36_09620.
4. dGDP <=> dGTP. ATP + dGDP <=> ADP + dGTP (R01857, EC 2.7.4.6). Catalysed by nucleoside-diphosphate kinase: NPX36_08570.
5. New starting compound: CDP <=> dCDP. dCDP + Thioredoxin disulfide + H2O <=> Thioredoxin + CDP (R02024, EC 1.17.4.1). Catalysed by ribonucleoside-diphosphate reductase alpha chain: NPX36_09615, NPX36_09625; ribonucleoside-diphosphate reductase beta chain: NPX36_09620.
6. dCDP <=> dCTP. ATP + dCDP <=> ADP + dCTP (R02326, EC 2.7.4.6). Catalysed by nucleoside-diphosphate kinase: NPX36_08570.
7. New starting compound: UDP <=> dUDP. dUDP + Thioredoxin disulfide + H2O <=> Thioredoxin + UDP (R02018, EC 1.17.4.1). Catalysed by ribonucleoside-diphosphate reductase alpha chain: NPX36_09615, NPX36_09625; ribonucleoside-diphosphate reductase beta chain: NPX36_09620.
8. dUDP <=> dUTP. ATP + dUDP <=> ADP + dUTP (R02331, EC 2.7.4.6). Catalysed by nucleoside-diphosphate kinase: NPX36_08570.

Reaction sequence 6:
1. Oxaloacetate <=> Phosphoenolpyruvate. ATP + Oxaloacetate <=> ADP + Phosphoenolpyruvate + CO2 (R00341, EC 4.1.1.49). Catalysed by phosphoenolpyruvate carboxykinase (ATP): pckA (NPX36_05760).
2. Phosphoenolpyruvate <=> 2-Phospho-D-glycerate. 2-Phospho-D-glycerate <=> Phosphoenolpyruvate + H2O (R00658, EC 4.2.1.11). Catalysed by enolase 1/2/3: eno (NPX36_08145).
3. 2-Phospho-D-glycerate <=> 3-Phospho-D-glycerate (R01518, EC 5.4.2.12). Catalysed by 2,3-bisphosphoglycerate-independent phosphoglycerate mutase: gpmI (NPX36_14220).
4. 3-Phospho-D-glycerate <=> 3-Phospho-D-glyceroyl phosphate. ATP + 3-Phospho-D-glycerate <=> ADP + 3-Phospho-D-glyceroyl phosphate (R01512, EC 2.7.2.3). Catalysed by phosphoglycerate kinase: NPX36_04735.
5. 3-Phospho-D-glyceroyl phosphate <=> D-Glyceraldehyde 3-phosphate. D-Glyceraldehyde 3-phosphate + Orthophosphate + NAD+ <=> 3-Phospho-D-glyceroyl phosphate + NADH + H+ (R01061, EC 1.2.1.12). Catalysed by glyceraldehyde 3-phosphate dehydrogenase (phosphorylating): NPX36_00765, gap (NPX36_11890), gap (NPX36_12845).
6. D-Glyceraldehyde 3-phosphate <=> Glycerone phosphate (R01015, EC 5.3.1.1). Catalysed by triosephosphate isomerase (TIM): tpiA (NPX36_10320).
7. Glycerone phosphate + D-Glyceraldehyde 3-phosphate <=> D-Fructose 1,6-bisphosphate. D-Fructose 1,6-bisphosphate <=> Glycerone phosphate + D-Glyceraldehyde 3-phosphate (R01068, EC 4.1.2.13). Catalysed by fructose-bisphosphate aldolase, class II: fbaA (NPX36_09720).
8. D-Fructose 1,6-bisphosphate <=> D-Fructose 6-phosphate. D-Fructose 1,6-bisphosphate + H2O <=> D-Fructose 6-phosphate + Orthophosphate (R00762, EC 3.1.3.11). Catalysed by fructose-1,6-bisphosphatase I: fbp (NPX36_03960).

Reaction sequence 7:
1. IMP <=> Xanthosine 5'-phosphate. IMP + NAD+ + H2O <=> Xanthosine 5'-phosphate + NADH + H+ (R01130, EC 1.1.1.205). Catalysed by IMP dehydrogenase: guaB (NPX36_08820).
2. Xanthosine 5'-phosphate <=> GMP. ATP + Xanthosine 5'-phosphate + Ammonia <=> AMP + Diphosphate + GMP (R01230, EC 6.3.5.2). Catalysed by GMP synthase (glutamine-hydrolysing): guaA (NPX36_11390). Alternatively: ATP + Xanthosine 5'-phosphate + L-Glutamine + H2O <=> AMP + Diphosphate + GMP + L-Glutamate (R01231, EC 6.3.5.2). Catalysed by GMP synthase (glutamine-hydrolysing): guaA.
3. GMP <=> GDP. ATP + GMP <=> ADP + GDP (R00332, EC 2.7.4.8). Catalysed by guanylate kinase: gmk (NPX36_05520).
4. GDP <=> GTP. ATP + GDP <=> ADP + GTP (R00330, EC 2.7.4.6). Catalysed by nucleoside-diphosphate kinase: NPX36_08570.

Reaction sequence 8:
1. UMP <=> UDP. ATP + UMP <=> ADP + UDP (R00158, EC 2.7.4.22). Catalysed by uridylate kinase: pyrH (NPX36_01870).
2. UDP <=> UTP. ATP + UDP <=> ADP + UTP (R00156, EC 2.7.4.6). Catalysed by nucleoside-diphosphate kinase: NPX36_08570.
3. UTP <=> CTP. ATP + UTP + Ammonia <=> ADP + Orthophosphate + CTP (R00571, EC 6.3.4.2). Catalysed by CTP synthase: NPX36_11430. Alternatively: ATP + UTP + L-Glutamine + H2O <=> ADP + Orthophosphate + CTP + L-Glutamate (R00573, EC 6.3.4.2). Catalysed by CTP synthase: NPX36_11430.
4. CTP <=> CDP. ATP + CDP <=> ADP + CTP (R00570, EC 2.7.4.6). Catalysed by nucleoside-diphosphate kinase: NPX36_08570.

Reaction sequence 9:
1. D-Fructose 6-phosphate + D-Glyceraldehyde 3-phosphate <=> D-Erythrose 4-phosphate + D-Xylulose 5-phosphate (R01067, EC 2.2.1.1). Catalysed by transketolase: NPX36_13505, NPX36_13515.
2. D-Erythrose 4-phosphate + D-Fructose 6-phosphate <=> Sedoheptulose 7-phosphate + D-Glyceraldehyde 3-phosphate. Sedoheptulose 7-phosphate + D-Glyceraldehyde 3-phosphate <=> D-Erythrose 4-phosphate + D-Fructose 6-phosphate (R08575, EC 2.2.1.2). Catalysed by transaldolase: fsa (NPX36_13585).
3. Sedoheptulose 7-phosphate + D-Glyceraldehyde 3-phosphate <=> D-Ribose 5-phosphate + D-Xylulose 5-phosphate (R01641, EC 2.2.1.1). Catalysed by transketolase: NPX36_13505, NPX36_13515.
4. D-Xylulose 5-phosphate <=> D-Ribulose 5-phosphate. D-Ribulose 5-phosphate <=> D-Xylulose 5-phosphate (R01529, EC 5.1.3.1). Catalysed by ribulose-phosphate 3-epimerase: rpe (NPX36_07035).
5. D-Ribulose 5-phosphate <=> D-Ribose 5-phosphate. D-Ribose 5-phosphate <=> D-Ribulose 5-phosphate (R01056, EC 5.3.1.6). Catalysed by ribose 5-phosphate isomerase B: rpiB (NPX36_05095).

Reaction sequence 10:
1. Pantothenate <=> D-4'-Phosphopantothenate. ATP + Pantothenate <=> ADP + D-4'-Phosphopantothenate (R03018, EC 2.7.1.33). Catalysed by type III pantothenate kinase: NPX36_13925.
2. D-4'-Phosphopantothenate <=> (R)-4'-Phosphopantothenoyl-L-cysteine. CTP + D-4'-Phosphopantothenate + L-Cysteine <=> CMP + Diphosphate + (R)-4'-Phosphopantothenoyl-L-cysteine (R04231, EC 6.3.2.5). Catalysed by phosphopantothenoylcysteine decarboxylase / phosphopantothenate---cysteine ligase: coaBC (NPX36_13815).
3. (R)-4'-Phosphopantothenoyl-L-cysteine <=> Pantetheine 4'-phosphate. (R)-4'-Phosphopantothenoyl-L-cysteine <=> Pantetheine 4'-phosphate + CO2 (R03269, EC 4.1.1.36). Catalysed by phosphopantothenoylcysteine decarboxylase / phosphopantothenate---cysteine ligase: coaBC.
4. Pantetheine 4'-phosphate <=> Dephospho-CoA. ATP + Pantetheine 4'-phosphate <=> Diphosphate + Dephospho-CoA (R03035, EC 2.7.7.3). Catalysed by pantetheine-phosphate adenylyltransferase: coaD (NPX36_12930).
5. Dephospho-CoA <=> CoA. ATP + Dephospho-CoA <=> ADP + CoA (R00130, EC 2.7.1.24). Catalysed by dephospho-CoA kinase: coaE (NPX36_11315).

Reaction sequence 11:
1. IMP <=> N6-(1,2-Dicarboxyethyl)-AMP. GTP + IMP + L-Aspartate <=> GDP + Orthophosphate + N6-(1,2-Dicarboxyethyl)-AMP (R01135, EC 6.3.4.4). Catalysed by adenylosuccinate synthase: NPX36_12480.
2. N6-(1,2-Dicarboxyethyl)-AMP <=> AMP. N6-(1,2-Dicarboxyethyl)-AMP <=> Fumarate + AMP (R01083, EC 4.3.2.2). Catalysed by adenylosuccinate lyase: purB.
3. AMP <=> ADP. ATP + AMP <=> 2 ADP (R00127, EC 2.7.4.3). Catalysed by adenylate kinase: NPX36_07610.
4. ADP <=> ATP. ATP + NDP <=> ADP + Nucleoside triphosphate (R00331, EC 2.7.4.6). Catalysed by nucleoside-diphosphate kinase: NPX36_08570.

Reaction sequence 12:
1. L-Arginine <=> Agmatine. L-Arginine <=> Agmatine + CO2 (R00566, EC 4.1.1.19). Catalysed by arginine decarboxylase: NPX36_13165.
2. Agmatine <=> Putrescine. Agmatine + H2O <=> Putrescine + Urea (R01157, EC 3.5.3.11). Catalysed by agmatinase: NPX36_12365.
3. New starting compound: S-Adenosyl-L-methionine <=> S-Adenosylmethioninamine. S-Adenosyl-L-methionine + H+ <=> S-Adenosylmethioninamine + CO2 (R00178, EC 4.1.1.50). Catalysed by S-adenosylmethionine decarboxylase: NPX36_05755.
4. S-Adenosylmethioninamine + Putrescine <=> Spermidine. S-Adenosylmethioninamine + Putrescine <=> 5'-Methylthioadenosine + Spermidine (R01920, EC 2.5.1.16). Catalysed by spermidine synthase: NPX36_05740.

Reaction sequence 13:
1. D-Ribulose 5-phosphate <=> D-Arabinose 5-phosphate. D-Arabinose 5-phosphate <=> D-Ribulose 5-phosphate (R01530, EC 5.3.1.13). Catalysed by arabinose-5-phosphate isomerase: NPX36_14180.
2. D-Arabinose 5-phosphate <=> 3-Deoxy-D-manno-octulosonate 8-phosphate. 3-Deoxy-D-manno-octulosonate 8-phosphate + Orthophosphate <=> Phosphoenolpyruvate + D-Arabinose 5-phosphate + H2O (R03254, EC 2.5.1.55). Catalysed by 2-dehydro-3-deoxyphosphooctonate aldolase (KDO 8-P synthase): kdsA (NPX36_12650).
3. 3-Deoxy-D-manno-octulosonate 8-phosphate <=> 3-Deoxy-D-manno-octulosonate. 3-Deoxy-D-manno-octulosonate 8-phosphate + H2O <=> 3-Deoxy-D-manno-octulosonate + Orthophosphate (R03350, EC 3.1.3.45). Catalysed by 3-deoxy-D-manno-octulosonate 8-phosphate phosphatase (KDO 8-P phosphatase): NPX36_12715.
4. 3-Deoxy-D-manno-octulosonate <=> CMP-3-deoxy-D-manno-octulosonate. CTP + 3-Deoxy-D-manno-octulosonate <=> Diphosphate + CMP-3-deoxy-D-manno-octulosonate (R03351, EC 2.7.7.38). Catalysed by 3-deoxy-manno-octulosonate cytidylyltransferase (CMP-KDO synthetase): kdsB (NPX36_08450).

Name of this pathway: Metabolic pathways - Paenimyroides aestuarii
KEGG pathway paae01100
Class: Pathway map
